Lysine degradation in Plautia stali symbiont
Subsystem of KBase model GCF_000180175.2, a genome-scale metabolic model of Plautia stali symbiont. It holds 3 reactions and 2 genes.
The model file names no subsystems; reactions are grouped by the subsystem or pathway that their identifiers have in BiGG, VMH, KEGG or MetaCyc, so a group may be only a fragment of its pathway.

1. L-lysine carboxy-lyase (cadaverine-forming) (rxn00322_c0), EC 4.1.1.18
   L-Lysine + H+ -> CO2 + Cadaverine  (cytosol)
   Genes: EO5_RS01400

2. 6-Amino-2-oxohexanoate cyclation (rxn02916_c0)
   2-Oxo-6-aminocaproate -> H2O + H+ + delta1-Piperideine-2-carboxylate  (cytosol)

3. L-Lysine 2,3-aminomutase (rxn00321_c0), EC 5.4.3.2
   L-Lysine <-> L-beta-Lysine  (cytosol)
   Genes: EO5_RS07780